AGORA2 Plesiomonas shigelloides 302 73: Reactions with no subsystem
Organism: Plesiomonas shigelloides 302 73
1 reaction.

reaction | equation | compartment | EC | gene rule | PMID
biomass361 | 0.0030965 10-Formyltetrahydrofolate + 0.0030965 2-Demethylmenaquinone 8 + 0.0030965 5-Methyltetrahydrofolate + 0.0030965 acyl carrier protein + 0.025011 Peptidoglycan polymer (n subunits) + 0.0030965 Adenosylcobalamin + 0.42793 L-alanine + 0.0030965 S-Adenosyl-L-methionine + 0.2467 L-arginine + 0.20083 L-asparagine + 0.20083 L-aspartate + 40.1102 ATP + 0.0030965 calcium(2+) + 0.0030965 Chloride + 0.010648 cardiolipin (tetraoctadecanoyl, n-C18:0) + 0.010648 cardiolipin (14-methyl-hexadecanoyl, anteiso-C17) + 0.010648 cardiolipin (15-methyl-hexadecanoyl, iso-C17) + 0.0030965 CoA + 0.0030965 Co2+ + 0.025011 core oligosaccharide lipid A + 0.084104 CTP + 0.0030965 Cu2+ + 0.076146 L-cysteine + 0.015639 dATP + 0.016402 dCTP + 0.016402 dGTP + DNA replication + 0.02504 dTDP-L-rhamnose + 0.015639 dTTP + 0.0030965 FAD + 0.0030965 Fe2+ + 0.0030965 Fe3+ + 0.21909 L-glutamine + 0.21909 L-glutamate + 0.50987 Glycine + 0.0030965 Reduced glutathione + 0.13541 GTP + 35.5403 H2O + 0.079264 L-histidine + 0.2418 L-isoleucine + 0.0030965 potassium + 0.02504 KDO(2)-lipid IV(A) with laurate + 0.37539 L-leucine + 0.28544 L-lysine + 0.1278 L-methionine + 0.0030965 magnesium + 0.0030965 Mn2+ + 0.0030965 Menaquinone 8 + 0.0030965 NAD+ + 0.0030965 NADP+ + 0.010648 phosphatidylethanolamine (dioctadecanoyl, n-C18:0) + 0.010648 Phosphatidylethanolamine (14-methyl-hexadecanoyl, anteiso-C17) + 0.010648 Phosphatidylethanolamine (15-methyl-hexadecanoyl, iso-C17) + 0.010648 Phosphatidylglycerol (dioctadecanoyl, n-C18:0) + 0.010648 Phosphatidylglycerol (14-methyl-hexadecanoyl, anteiso-C17) + 0.010648 Phosphatidylglycerol (15-methyl-hexadecanoyl, iso-C17) + 0.15452 L-phenylalanine + 0.0030965 Protoheme + 0.18435 L-proline + Protein biosynthesis + 0.0030965 Putrescine + 0.0030965 Pyridoxal 5-phosphate + 0.0030965 Ubiquinone-8 + 0.0030965 Riboflavin + RNA transcription + 0.17946 L-serine + 0.0030965 Siroheme + 0.0030965 sulfate + 0.0030965 Spermidine + 0.0030965 5,6,7,8-Tetrahydrofolate + 0.0030965 Thiamine diphosphate + 0.21107 L-threonine + 0.047202 L-tryptophan + 0.12068 L-tyrosine + 0.025011 Undecaprenyl diphosphate + 0.090832 UTP + 0.35223 L-valine + 0.0030965 Zinc → 0.025011 Peptidoglycan polymer (n-1 subunits) + 40 ADP + 0.0030965 apoprotein + Produced biomass + 0.0030965 Cobinamide + 0.0030965 5,6-Dimethylbenzimidazole + 40 H+ + 39.9969 phosphate + 0.4846 Diphosphate | cytoplasm | - | - | -